One subsystem of SRR9220211.asm1 (Gibbons-Lab/2021_microbiome_course_data), a genome-scale metabolic model of an organism or community that the file does not name: 7 reactions and 3 genes.
The model file names no subsystems; reactions are grouped by the subsystem or pathway that their identifiers have in BiGG, VMH, KEGG or MetaCyc, so a group may be only a fragment of its pathway.

reaction | equation | compartment | EC | gene rule | PMID
L-aminoadipate-semialdehyde dehydrogenase (NADH) | L 2 Aminoadipate 6 semialdehyde + H2O + NAD+ => L 2 Aminoadipate + 2 H+ + NADH | cytosol | 1.2.1.31 | - | -
2 aminoadipate transaminase | 2 Oxoadipate + L-Glutamate <=> L 2 Aminoadipate + 2-Oxoglutarate | cytosol | 2.6.1.39 | k141_582_73 | -
5-aminopentanoate:2-oxoglutarate aminotransferase | 5-Aminopentanoate + 2-Oxoglutarate <=> L-Glutamate + 5-Oxopentanoate | cytosol | 2.6.1.48 | - | -
Glutarate-semialdehyde:NAD+ oxidoreductase | H2O + NAD+ + 5-Oxopentanoate <=> Glutarate + 2 H+ + NADH | cytosol | 1.2.1.20 | k141_468_20 | -
Glutaryl-CoA synthetase | ATP + CoA + Glutarate => ADP + Glutaryl-CoA mitochondria + Phosphate | cytosol | 6.2.1.6 | - | -
Glutaryl CoAdihydrolipoamide S succinyltransferase | S-Glutaryldihydrolipoamide + CoA <=> Dihydrolipoamide + Glutaryl-CoA mitochondria | cytosol | 2.3.1.61 | k141_856_21 | -
2 Oxoadipatelipoamde 2 oxidoreductase decarboxylating and acceptor succinylating | 2 Oxoadipate + H+ + Lipoamide => S-Glutaryldihydrolipoamide + CO2 | cytosol | 1.2.4.2 | k141_856_21 | -

Subsystem: Lysine metabolism